One subsystem of Prevotella copri CB7 DSM 18205 (maitevs/proyecto_redes), a genome-scale metabolic model of Segatella copri DSM 18205: 19 reactions and 24 genes.
The model file names no subsystems; reactions are grouped by the subsystem or pathway that their identifiers have in BiGG, VMH, KEGG or MetaCyc, so a group may be only a fragment of its pathway.

1. 3-isopropylmalate dehydrogenase (EC 1.1.1.85)
   3-Carboxy-2-hydroxy-4-methylpentanoate + NAD+ ⇌ 3-Carboxy-4-methyl-2-oxopentanoate + H+ + NADH  (cytosol)
   Genes: 537011_5_peg_2581 or 537011_5_peg_3204

2. 2-Oxo-4-methyl-3-carboxypentanoate decarboxylation, EC 1.1.1.85
   3-Carboxy-4-methyl-2-oxopentanoate + H+ → 4-methyl-2-oxopentanoate + CO2  (cytosol)

3. Leucine Transaminase, EC 2.6.1.42, 2.6.1.6, 2.6.1.67
   2-Oxoglutarate + L-leucine ⇌ 4-methyl-2-oxopentanoate + L-glutamate  (cytosol)
   Genes: 537011_5_536_peg or 537011_5_5192_peg

4. Isoleucine Transaminase, EC 2.6.1.42
   2-Oxoglutarate + L-isoleucine ⇌ 3-methyl-2-oxopentanoate + L-glutamate  (cytosol)
   Genes: 537011_5_peg_5192 or 537011_5_peg_536

5. Valine Transaminase, EC 2.6.1.42, 2.6.1.6
   2-Oxoglutarate + L-valine ⇌ 3-methyl-2-oxobutanoate + L-glutamate  (cytosol)
   Genes: 537011_5_peg_5192 or 537011_5_peg_536

6. 3-methyl-2-oxobutanoate synthase
   3-Carboxy-3-hydroxy-4-methylpentanoate + CoA + H+ ⇌ 3-methyl-2-oxobutanoate + Acetyl-CoA + H2O  (cytosol)
   Genes: 537011_5_peg_2585 or 537011_5_peg_3208

7. Citramalate synthase
   Acetyl-CoA + H2O + Pyruvate → (R)-2-Methylmalate + CoA + H+  (cytosol)
   Genes: 537011_5_peg_2582 or 537011_5_peg_3205

8. 3-isopropylmalate dehydratase, EC 4.2.1.33
   3-Carboxy-2-hydroxy-4-methylpentanoate ⇌ 2-Isopropylmaleate + H2O  (cytosol)
   Genes: (537011_5_peg_2583 and 537011_5_peg_2584) or (537011_5_peg_3206 and 537011_5_peg_3207)

9. 2-isopropylmalate hydratase, EC 4.2.1.33
   2-Isopropylmaleate + H2O ⇌ 3-Carboxy-3-hydroxy-4-methylpentanoate  (cytosol)
   Genes: (537011_5_peg_2583 and 537011_5_peg_2584) or (537011_5_peg_3206 and 537011_5_peg_3207)

10. Ketol-acid reductoisomerase (2,3-dihydroxy-3-methylbutanoate), EC 1.1.1.383, 1.1.1.86
   (R)-2,3-Dihydroxy-3-methylbutanoate + NADP+ ⇌ (S)-2-Acetolactate + H+ + NADPH  (cytosol)
   Genes: 537011_5_peg_1331 or 537011_5_peg_3673

11. (S)-2-Acetolactate isomerase
   (S)-2-Acetolactate ⇌ 2-Oxo-3-hydroxyisovalerate  (cytosol)
   Genes: 537011_5_peg_1331 or 537011_5_peg_3673

12. Ketol-acid reductoisomerase (2,3-dihydroxy-3-methylbutanoate)
   (R)-2,3-Dihydroxy-3-methylbutanoate + NADP+ ⇌ 2-Oxo-3-hydroxyisovalerate + H+ + NADPH  (cytosol)
   Genes: 537011_5_peg_1331 or 537011_5_peg_3673

13. Dihydroxy-acid dehydratase (2,3-dihydroxy-3-methylbutanoate), EC 4.2.1.9
   (R)-2,3-Dihydroxy-3-methylbutanoate → 3-methyl-2-oxobutanoate + H2O  (cytosol)
   Genes: 537011_5_peg_1327 or 537011_5_peg_3669

14. L-Threonine Deaminase, EC 4.3.1.19
   L-threonine → 2-Oxobutanoate + Ammonium  (cytosol)
   Genes: 537011_5_peg_1597 or 537011_5_peg_4217

15. (S)-2-Aceto-2-hydroxybutanoate pyruvate-lyase (carboxylating)
   2-Oxobutanoate + Hydroxy ethyl Thiamin diphosphate ⇌ (S)-2-Aceto-2-hydroxybutanoate + Thiamine diphosphate  (cytosol)
   Genes: (537011_5_peg_1328 and 537011_5_peg_1329) or (537011_5_peg_3670 and 537011_5_peg_3671)

16. (S)-2-Aceto-2-hydroxybutanoate isomerase
   (S)-2-Aceto-2-hydroxybutanoate ⇌ (R)-3-Hydroxy-3-methyl-2-oxopentanoate  (cytosol)
   Genes: 537011_5_peg_1331 or 537011_5_peg_3673

17. (R)-2,3-Dihydroxy-3-methylpentanoate:NADP+ oxidoreductase
   (R)-2,3-Dihydroxy-3-methylpentanoate + NADP+ ⇌ (R)-3-Hydroxy-3-methyl-2-oxopentanoate + H+ + NADPH  (cytosol)
   Genes: 537011_5_peg_1331 or 537011_5_peg_3673

18. Ketol-acid reductoisomerase (2-Acetolactate), EC 1.1.1.86
   (S)-2-Aceto-2-hydroxybutanoate + H+ + NADPH ⇌ (R)-2,3-Dihydroxy-3-methylpentanoate + NADP+  (cytosol)
   Genes: 537011_5_peg_1331 or 537011_5_peg_3673

19. Dihydroxy-acid dehydratase (2,3-dihydroxy-3-methylpentanoate), EC 4.2.1.9
   (R)-2,3-Dihydroxy-3-methylpentanoate → 3-methyl-2-oxopentanoate + H2O  (cytosol)
   Genes: 537011_5_peg_1327 or 537011_5_peg_3669

Genes: 537011_5_peg_2585, 537011_5_peg_3208, 537011_5_peg_1328, 537011_5_peg_1329, 537011_5_peg_3670, 537011_5_peg_3671, 537011_5_peg_2581, 537011_5_peg_3204, 537011_5_peg_2583, 537011_5_peg_2584, 537011_5_peg_3206, 537011_5_peg_3207, 537011_5_peg_1331, 537011_5_peg_3673, 537011_5_peg_5192, 537011_5_peg_536, 537011_5_536_peg, 537011_5_5192_peg, 537011_5_peg_1327, 537011_5_peg_3669, 537011_5_peg_1597, 537011_5_peg_4217, 537011_5_peg_2582, 537011_5_peg_3205

Subsystem: Valine, leucine, and isoleucine metabolism